# Metabolic pathways - Ectopseudomonas khazarica (part 7 of 9)
KEGG pathway pkh01100
Organism: Ectopseudomonas khazarica (Prokaryotes > Bacteria > other Gammaproteobacteria > Ectopseudomonas)
Projected from a reference pathway through KEGG orthologs, so not all of it need apply to this organism.
Only part of this genome's gene assignments is listed here.

Further reactions
  Pyruvate <=> (S)-Lactate. (S)-Lactate + 2 Ferricytochrome c <=> Pyruvate + 2 Ferrocytochrome c + 2 H+ (R00196, EC 1.1.2.3). Catalysed by L-lactate dehydrogenase (cytochrome): lldD (JLK41_20145).
  Acetate <=> Acetyl adenylate. ATP + Acetate <=> Diphosphate + Acetyl adenylate (R00316, EC 6.2.1.1). Catalysed by acetyl-CoA synthetase: JLK41_14040, acs.
  Acetyl adenylate <=> Acetyl-CoA. Acetyl adenylate + CoA <=> AMP + Acetyl-CoA (R00236, EC 6.2.1.1). Catalysed by acetyl-CoA synthetase: JLK41_14040, acs.
  Acetaldehyde <=> Acetate. Acetaldehyde + NADP+ + H2O <=> Acetate + NADPH + H+ (R00711, EC 1.2.1.-). Catalysed by aldehyde dehydrogenase: JLK41_15360, JLK41_19490.
  Methylphosphonate <=> alpha-D-Ribose 1-methylphosphonate 5-triphosphate. ATP + Methylphosphonate <=> alpha-D-Ribose 1-methylphosphonate 5-triphosphate + Adenine (R10185, EC 2.7.8.37). Catalysed by alpha-D-ribose 1-methylphosphonate 5-triphosphate synthase subunit PhnL: phnL (JLK41_08785); alpha-D-ribose 1-methylphosphonate 5-triphosphate synthase subunit PhnI: JLK41_08770; alpha-D-ribose 1-methylphosphonate 5-triphosphate synthase subunit PhnH: phnH (JLK41_08765); alpha-D-ribose 1-methylphosphonate 5-triphosphate synthase subunit PhnG: phnG (JLK41_08760).
  alpha-D-Ribose 1-methylphosphonate 5-triphosphate <=> alpha-D-Ribose 1-methylphosphonate 5-phosphate. alpha-D-Ribose 1-methylphosphonate 5-triphosphate + H2O <=> alpha-D-Ribose 1-methylphosphonate 5-phosphate + Diphosphate (R10186, EC 3.6.1.63). Catalysed by alpha-D-ribose 1-methylphosphonate 5-triphosphate diphosphatase: JLK41_08790.
  alpha-D-Ribose 1-methylphosphonate 5-phosphate <=> alpha-D-Ribose 1,2-cyclic phosphate 5-phosphate. alpha-D-Ribose 1-methylphosphonate 5-phosphate + S-Adenosyl-L-methionine + Reduced acceptor <=> alpha-D-Ribose 1,2-cyclic phosphate 5-phosphate + Methane + L-Methionine + 5'-Deoxyadenosine + Acceptor (R10204, EC 4.7.1.1). Catalysed by alpha-D-ribose 1-methylphosphonate 5-phosphate C-P lyase: JLK41_08775.
  alpha-D-Ribose 1,2-cyclic phosphate 5-phosphate <=> D-Ribose 1,5-bisphosphate. alpha-D-Ribose 1,2-cyclic phosphate 5-phosphate + H2O <=> D-Ribose 1,5-bisphosphate (R10205, EC 3.1.4.55). Catalysed by phosphoribosyl 1,2-cyclic phosphate phosphodiesterase: phnP (JLK41_08800).
  D-Ribose 1,5-bisphosphate <=> 5-Phospho-alpha-D-ribose 1-diphosphate. D-Ribose 1,5-bisphosphate + ATP <=> 5-Phospho-alpha-D-ribose 1-diphosphate + ADP (R06836, EC 2.7.4.23). Catalysed by ribose 1,5-bisphosphokinase: phnN (JLK41_08795).
  (S)-Lactate <=> Lactoyl-CoA. Lactoyl-CoA + Propanoate <=> (S)-Lactate + Propanoyl-CoA (R01449, EC 2.8.3.1). Catalysed by propionate CoA-transferase: JLK41_22205.
  Pyruvate <=> Acetyl-CoA. Pyruvate + CoA + NAD+ <=> Acetyl-CoA + CO2 + NADH + H+ (R00209, EC 1.2.1.104). Catalysed by pyruvate dehydrogenase E1 component: aceE (JLK41_02775); dihydrolipoyl dehydrogenase: lpdA; pyruvate dehydrogenase E2 component (dihydrolipoyllysine-residue acetyltransferase): aceF (JLK41_02770).
  Pyruvate <=> (R)-Lactate. (R)-Lactate + NAD+ <=> Pyruvate + NADH + H+ (R00704, EC 1.1.1.28). Catalysed by D-lactate dehydrogenase (quinone): dld (JLK41_20150); D-lactate dehydrogenase: JLK41_09360.
  L-Cysteate <=> 3-Sulfopyruvate. L-Cysteate + 2-Oxoglutarate <=> 3-Sulfopyruvate + L-Glutamate (R02433, EC 2.6.1.1). Catalysed by aspartate aminotransferase: JLK41_17715.
  D-Alanine <=> D-Alanyl-D-alanine. ATP + 2 D-Alanine <=> ADP + Orthophosphate + D-Alanyl-D-alanine (R01150, EC 6.3.2.4). Catalysed by D-alanine-D-alanine ligase: JLK41_04840.
  Pyruvate <=> Mercaptopyruvate. Mercaptopyruvate + Thioredoxin <=> Hydrogen sulfide + Pyruvate + Thioredoxin disulfide (R03105, EC 2.8.1.2). Catalysed by thiosulfate/3-mercaptopyruvate sulfurtransferase: JLK41_03175, JLK41_09570.
  3-Sulfinylpyruvate <=> 3-Sulfino-L-alanine. 3-Sulfino-L-alanine + 2-Oxoglutarate <=> 3-Sulfinylpyruvate + L-Glutamate (R02619, EC 2.6.1.1). Catalysed by aspartate aminotransferase: JLK41_17715.
  L-Cysteine + [Enzyme]-cysteine <=> [Enzyme]-S-sulfanylcysteine. [Enzyme]-cysteine + L-Cysteine <=> [Enzyme]-S-sulfanylcysteine + L-Alanine (R07460, EC 2.8.1.7). Catalysed by cysteine desulfurase: JLK41_19260.
  Sulfoacetaldehyde <=> 2-Hydroxyethanesulfonate. Sulfoacetaldehyde + NADPH + H+ <=> 2-Hydroxyethanesulfonate + NADP+ (R02600, EC 1.1.1.313). Catalysed by sulfoacetaldehyde reductase: JLK41_03575.
  Pyruvate <=> (R)-Lactate. (R)-Lactate + Quinone <=> Pyruvate + Hydroquinone (R11591, EC 1.1.5.12). Catalysed by D-lactate dehydrogenase (quinone): dld.
  Mercaptopyruvate <=> L-Cysteine. L-Cysteine + 2-Oxoglutarate <=> Mercaptopyruvate + Glutamate (R00896, EC 2.6.1.1). Catalysed by aspartate aminotransferase: JLK41_17715.
  Phosphoenolpyruvate <=> Pyruvate. Nucleoside triphosphate + Pyruvate <=> NDP + Phosphoenolpyruvate (R02320, EC 2.7.1.40). Catalysed by pyruvate kinase: pyk.
  Oxaloacetate <=> L-Aspartate. L-Aspartate + H2O + Oxygen <=> Oxaloacetate + Ammonia + Hydrogen peroxide (R00357, EC 1.4.3.16). Catalysed by L-aspartate oxidase: nadB.
  Oxaloacetate <=> Pyruvate. Oxaloacetate + 2 Sodium cation <=> Pyruvate + CO2 + 2 Sodium cation (R12212, EC 7.2.4.2). Catalysed by oxaloacetate decarboxylase (Na+ extruding) subunit alpha: oadA (JLK41_08725); oxaloacetate decarboxylase (Na+ extruding) subunit gamma: JLK41_08720; carboxybiotin decarboxylase: JLK41_08730.
  Glyoxylate <=> Glycolate. Glycolate + NAD+ <=> Glyoxylate + NADH + H+ (R00717, EC 1.1.1.29). Catalysed by glycerate dehydrogenase: JLK41_20275.
  2-Oxoglutarate <=> Succinyl-CoA. 2-Oxoglutarate + CoA + NAD+ <=> Succinyl-CoA + CO2 + NADH + H+ (R08549, EC 1.2.1.105). Catalysed by 2-oxoglutarate dehydrogenase E1 component: JLK41_11340; dihydrolipoyl dehydrogenase: lpdA; 2-oxoglutarate dehydrogenase E2 component (dihydrolipoamide succinyltransferase): odhB.
  D-Glutamate <=> D-Glutamine. D-Glutamine + H2O <=> D-Glutamate + Ammonia (R01579, EC 3.5.1.2). Catalysed by glutaminase: glsB.
  (3S)-Citramalyl-CoA <=> Itaconyl-CoA. (3S)-Citramalyl-CoA <=> Itaconyl-CoA + H2O (R02491, EC 4.2.1.56). Catalysed by itaconyl-CoA hydratase / mesaconyl-C4 CoA hydratase: JLK41_17685.
  (3S)-Citramalyl-CoA <=> (S)-2-Methylmalate. Succinyl-CoA + (S)-2-Methylmalate <=> Succinate + (3S)-Citramalyl-CoA (R03154, EC 2.8.3.22). Catalysed by itaconate CoA-transferase: JLK41_17670.
  5'-Methylthioadenosine <=> 5'-S-Methyl-5'-thioinosine. 5'-Methylthioadenosine + H2O <=> 5'-S-Methyl-5'-thioinosine + Ammonia (R09660, EC 3.5.4.31). Catalysed by 5-methylthioadenosine/S-adenosylhomocysteine deaminase: JLK41_10015.
  5'-S-Methyl-5'-thioinosine <=> S-Methyl-5-thio-D-ribose 1-phosphate. 5'-S-Methyl-5'-thioinosine + Orthophosphate <=> Hypoxanthine + S-Methyl-5-thio-D-ribose 1-phosphate (R09668, EC 2.4.2.44). Catalysed by 5'-methylthioinosine phosphorylase: JLK41_08210.
  Succinate semialdehyde <=> 2,4-Dihydroxyhept-2-enedioate. Succinate semialdehyde + Pyruvate <=> 2,4-Dihydroxyhept-2-enedioate (R01647, EC 4.1.2.52). Catalysed by 4-hydroxy-2-oxoheptanedioate aldolase: hpaI (JLK41_06090).
  2-Methylpropanoyl-CoA <=> 2-Methylprop-2-enoyl-CoA. 2-Methylpropanoyl-CoA + Acceptor <=> 2-Methylprop-2-enoyl-CoA + Reduced acceptor (R02661, EC 1.3.8.1, 1.3.8.7). Catalysed by butyryl-CoA dehydrogenase: JLK41_14025; acyl-CoA dehydrogenase: JLK41_02890, JLK41_10545, JLK41_11680, JLK41_17680.
  2-Methylprop-2-enoyl-CoA <=> (S)-3-Hydroxyisobutyryl-CoA. 2-Methylprop-2-enoyl-CoA + H2O <=> (S)-3-Hydroxyisobutyryl-CoA (R04224, EC 4.2.1.17). Catalysed by 3-hydroxyacyl-CoA dehydrogenase / enoyl-CoA hydratase / 3-hydroxybutyryl-CoA epimerase: JLK41_10780; 3-hydroxyacyl-CoA dehydrogenase / enoyl-CoA hydratase / 3-hydroxybutyryl-CoA epimerase / enoyl-CoA isomerase: fadB.
  (S)-Methylmalonate semialdehyde <=> Propanoyl-CoA. (S)-Methylmalonate semialdehyde + CoA + NAD+ <=> Propanoyl-CoA + CO2 + NADH + H+ (R00935, EC 1.2.1.27). Catalysed by malonate-semialdehyde dehydrogenase (acetylating) / methylmalonate-semialdehyde dehydrogenase: JLK41_07165, JLK41_20445.
  (S)-Methylmalonate semialdehyde <=> L-3-Aminoisobutanoate. L-Alanine + (S)-Methylmalonate semialdehyde <=> Pyruvate + L-3-Aminoisobutanoate (R04187, EC 2.6.1.18). Catalysed by beta-alanine--pyruvate transaminase: JLK41_20450.
  D-Phenylalanine <=> Phenylpyruvate. D-Phenylalanine + H2O + Quinone <=> Phenylpyruvate + Ammonia + Hydroquinone (R01374, EC 1.4.5.1). Catalysed by D-amino-acid dehydrogenase: dadA (JLK41_01125), JLK41_24435.
  Phenylpyruvate <=> 2-Hydroxyphenylacetate. Phenylpyruvate + Oxygen <=> 2-Hydroxyphenylacetate + CO2 (R01372, EC 1.13.11.27). Catalysed by 4-hydroxyphenylpyruvate dioxygenase: hppD.
  2-Phenylacetamide <=> Phenylacetic acid. 2-Phenylacetamide + H2O <=> Phenylacetic acid + Ammonia (R02540, EC 3.5.1.4). Catalysed by amidase: JLK41_04250, JLK41_08550.
  Phenylacetic acid <=> Phenylacetaldehyde. Phenylacetaldehyde + NAD+ + H2O <=> Phenylacetic acid + NADH + H+ (R02536, EC 1.2.1.39). Catalysed by phenylacetaldehyde dehydrogenase: JLK41_06000, JLK41_14075.
  L-Phenylalanine <=> 2-Phenylacetamide. L-Phenylalanine + Oxygen <=> 2-Phenylacetamide + CO2 (R00698, EC 1.11.1.21). Catalysed by catalase-peroxidase: katG (JLK41_21500).
  L-Phenylalanine <=> L-Tyrosine. Tetrahydrobiopterin + L-Phenylalanine + Oxygen <=> Dihydrobiopterin + L-Tyrosine + H2O (R01795, EC 1.14.16.1). Catalysed by phenylalanine-4-hydroxylase: JLK41_17705.
  (S)-4-Hydroxymandelate <=> 4-Hydroxyphenylglyoxylate. (S)-4-Hydroxymandelate + Oxygen <=> 4-Hydroxyphenylglyoxylate + Hydrogen peroxide (R06633, EC 1.1.3.46). Catalysed by 4-hydroxymandelate oxidase: JLK41_04285.
  4-Hydroxyphenylacetaldehyde <=> 4-Hydroxyphenylacetate. 4-Hydroxyphenylacetaldehyde + NAD+ + H2O <=> 4-Hydroxyphenylacetate + NADH + H+ (R02695, EC 1.2.1.39). Catalysed by phenylacetaldehyde dehydrogenase: JLK41_06000, JLK41_14075.
  4-Hydroxyphenylacetate <=> 3,4-Dihydroxyphenylacetate. 4-Hydroxyphenylacetate + Oxygen + NADH + H+ <=> 3,4-Dihydroxyphenylacetate + NAD+ + H2O (R02698, EC 1.14.14.9). Catalysed by 4-hydroxyphenylacetate 3-hydroxylase, reductase component: JLK41_06170; 4-hydroxyphenylacetate 3-monooxygenase: JLK41_06165.
  Mandelonitrile <=> Prunasin. Prunasin + H2O <=> Mandelonitrile + D-Glucose (R02558, EC 3.2.1.21). Catalysed by beta-glucosidase: bglX (JLK41_14475).
  Prunasin <=> Amygdalin. Prunasin + D-Glucose <=> Amygdalin + H2O (R02985, EC 3.2.1.21). Catalysed by beta-glucosidase: bglX.
  Quercetin <=> Isoquercitrin. Isoquercitrin + H2O <=> Quercetin + beta-D-Glucose (R13065, EC 3.2.1.21). Catalysed by beta-glucosidase: bglX.
  4-Coumaryl alcohol <=> p-Hydroxyphenyl lignin (R04007, EC 1.11.1.21). Catalysed by catalase-peroxidase: katG.
  Coniferyl alcohol <=> Guaiacyl lignin (R02596, EC 1.11.1.21). Catalysed by catalase-peroxidase: katG.
  Sinapyl alcohol <=> Syringyl lignin (R03919, EC 1.11.1.21). Catalysed by catalase-peroxidase: katG.
  Itaconate <=> Itaconyl-CoA. ATP + Itaconate + CoA <=> ADP + Orthophosphate + Itaconyl-CoA (R02404, EC 6.2.1.5). Catalysed by succinyl-CoA synthetase alpha subunit: sucD; succinyl-CoA synthetase beta subunit: sucC.
  Itaconate <=> Itaconyl-CoA. Succinyl-CoA + Itaconate <=> Succinate + Itaconyl-CoA (R02407, EC 2.8.3.-). Catalysed by itaconate CoA-transferase: JLK41_17670.
  Glycerone phosphate <=> Methylglyoxal. Glycerone phosphate <=> Methylglyoxal + Orthophosphate (R01016, EC 4.2.3.3). Catalysed by methylglyoxal synthase: JLK41_06805.
  GTP <=> GMP. GTP + H2O <=> GMP + Diphosphate (R00426, EC 3.6.1.9). Catalysed by nucleoside triphosphate diphosphatase: mazG.
  GTP <=> Guanosine 3'-diphosphate 5'-triphosphate. ATP + GTP <=> AMP + Guanosine 3'-diphosphate 5'-triphosphate (R00429, EC 2.7.6.5). Catalysed by GTP pyrophosphokinase: relA (JLK41_09400); GTP diphosphokinase / guanosine-3',5'-bis(diphosphate) 3'-diphosphatase: spoT (JLK41_24120).
  Guanosine 3'-diphosphate 5'-triphosphate <=> Guanosine 3',5'-bis(diphosphate). Guanosine 3'-diphosphate 5'-triphosphate + H2O <=> Guanosine 3',5'-bis(diphosphate) + Orthophosphate (R03409, EC 3.6.1.11, 3.6.1.40). Catalysed by exopolyphosphatase / guanosine-5'-triphosphate,3'-diphosphate pyrophosphatase: ppx (JLK41_01455).
  Guanosine 3',5'-bis(diphosphate) <=> GDP. Guanosine 3',5'-bis(diphosphate) + H2O <=> GDP + Diphosphate (R00336, EC 3.1.7.2). Catalysed by GTP diphosphokinase / guanosine-3',5'-bis(diphosphate) 3'-diphosphatase: spoT.
  GDP <=> GTP. GTP + Pyruvate <=> GDP + Phosphoenolpyruvate (R00430, EC 2.7.1.40). Catalysed by pyruvate kinase: pyk.
  GTP <=> 3',5'-Cyclic GMP. GTP <=> 3',5'-Cyclic GMP + Diphosphate (R00434, EC 4.6.1.1). Catalysed by adenylate cyclase: JLK41_09880; adenylate cyclase, class 1: JLK41_01270.
  Guanine <=> GMP. GMP + Diphosphate <=> Guanine + 5-Phospho-alpha-D-ribose 1-diphosphate (R01229, EC 2.4.2.22, 2.4.2.8). Catalysed by hypoxanthine phosphoribosyltransferase: JLK41_04985; xanthine phosphoribosyltransferase: JLK41_01155.
  Xanthine <=> Xanthosine 5'-phosphate. Xanthosine 5'-phosphate + Diphosphate <=> Xanthine + 5-Phospho-alpha-D-ribose 1-diphosphate (R02142, EC 2.4.2.22, 2.4.2.8). Catalysed by hypoxanthine phosphoribosyltransferase: JLK41_04985; xanthine phosphoribosyltransferase: JLK41_01155.
  Xanthosine 5'-phosphate <=> Xanthosine. Xanthosine 5'-phosphate + H2O <=> Xanthosine + Orthophosphate (R02719, EC 3.1.3.5). Catalysed by 5'-nucleotidase: JLK41_13910; 5'/3'-nucleotidase: surE; 5'-nucleotidase / UDP-sugar diphosphatase: JLK41_05260.
  Xanthosine <=> Xanthine. Xanthosine + Orthophosphate <=> Xanthine + alpha-D-Ribose 1-phosphate (R02297, EC 2.4.2.1). Catalysed by purine/pyrimidine-nucleoside phosphorylase: JLK41_11290.
  dGTP <=> dGMP. dGTP + H2O <=> dGMP + Diphosphate (R01855, EC 3.6.1.-). Catalysed by XTP/dITP diphosphohydrolase: rdgB (JLK41_22700).
  dGTP <=> Deoxyguanosine. dGTP + H2O <=> Deoxyguanosine + Triphosphate (R01856, EC 3.1.5.1). Catalysed by dGTPase: JLK41_17055.
  Deoxyguanosine <=> dGMP. dGMP + H2O <=> Deoxyguanosine + Orthophosphate (R01968, EC 3.1.3.5, 3.1.3.89). Catalysed by 5'-nucleotidase: JLK41_13910; 5'/3'-nucleotidase: surE; 5'-nucleotidase: JLK41_08960; 5'-nucleotidase / UDP-sugar diphosphatase: JLK41_05260.
  GTP <=> dGTP. GTP + Formate <=> dGTP + CO2 + H2O (R11633, EC 1.1.98.6). Catalysed by ribonucleoside-triphosphate reductase (formate): JLK41_12795.
  Dihydrofolate <=> Folate. Dihydrofolate + NAD+ <=> Folate + NADH + H+ (R02235, EC 1.5.1.3). Catalysed by dihydrofolate reductase: JLK41_22965.
  Folate <=> Tetrahydrofolate. Tetrahydrofolate + 2 NAD+ <=> Folate + 2 NADH + 2 H+ (R00937, EC 1.5.1.3). Catalysed by dihydrofolate reductase: JLK41_22965.
  Tetrahydrofolate <=> 10-Formyltetrahydrofolate. 10-Formyltetrahydrofolate + H2O <=> Formate + Tetrahydrofolate (R00944, EC 3.5.1.10). Catalysed by formyltetrahydrofolate deformylase: purU (JLK41_18280), purU (JLK41_18410), purU (JLK41_22550).
  Folinic acid <=> 5,10-Methenyltetrahydrofolate. ATP + Folinic acid + H+ <=> ADP + Orthophosphate + 5,10-Methenyltetrahydrofolate (R02301, EC 6.3.3.2). Catalysed by 5-formyltetrahydrofolate cyclo-ligase: JLK41_01550.
  Tetrahydrofolate <=> 10-Formyltetrahydrofolate. L-Methionyl-tRNA + 10-Formyltetrahydrofolate <=> Tetrahydrofolate + N-Formylmethionyl-tRNA (R03940, EC 2.1.2.9). Catalysed by methionyl-tRNA formyltransferase: fmt (JLK41_00195).
  Tetrahydrofolate <=> 5,10-Methenyltetrahydrofolate. 5'-Phosphoribosylglycinamide + 5,10-Methenyltetrahydrofolate + H2O <=> 5'-Phosphoribosyl-N-formylglycinamide + Tetrahydrofolate (R04326, EC 2.1.2.2). Catalysed by phosphoribosylglycinamide formyltransferase 1: purN.
  Folate <=> Tetrahydrofolate. Tetrahydrofolate + 2 NADP+ <=> Folate + 2 NADPH + 2 H+ (R00940, EC 1.5.1.3). Catalysed by dihydrofolate reductase: JLK41_22965.
  Dihydrofolate <=> Folate. Dihydrofolate + NADP+ <=> Folate + NADPH + H+ (R02236, EC 1.5.1.3). Catalysed by dihydrofolate reductase: JLK41_22965.
  Thiosulfate <=> Sulfite. Thiosulfate + Cyanide ion <=> Sulfite + Thiocyanate (R01931, EC 2.8.1.1). Catalysed by thiosulfate/3-mercaptopyruvate sulfurtransferase: JLK41_03175, JLK41_09570; thiosulfate sulfurtransferase: glpE (JLK41_21995).
  P1,P4-Bis(5'-adenosyl)tetraphosphate <=> ADP. P1,P4-Bis(5'-adenosyl)tetraphosphate + H2O <=> 2 ADP (R00125, EC 3.6.1.41). Catalysed by bis(5'-nucleosyl)-tetraphosphatase (symmetrical): JLK41_21990.
  AMP <=> Adenine. AMP + H2O <=> Adenine + D-Ribose 5-phosphate (R00182, EC 3.2.2.4). Catalysed by AMP nucleosidase: amn (JLK41_20875); pyrimidine/purine-5'-nucleotide nucleosidase: JLK41_02030.
  Adenosine <=> Adenine. Adenosine + Orthophosphate <=> Adenine + alpha-D-Ribose 1-phosphate (R01561, EC 2.4.2.1). Catalysed by purine-nucleoside/S-methyl-5'-thioadenosine phosphorylase / adenosine deaminase: pgeF; purine/pyrimidine-nucleoside phosphorylase: JLK41_11290.
  AMP <=> Adenine. AMP + Diphosphate <=> Adenine + 5-Phospho-alpha-D-ribose 1-diphosphate (R00190, EC 2.4.2.7). Catalysed by adenine phosphoribosyltransferase: JLK41_10650.
  ATP <=> AMP. ATP + H2O <=> AMP + Diphosphate (R00087, EC 3.6.1.9). Catalysed by nucleoside triphosphate diphosphatase: mazG.
  ATP <=> 3',5'-Cyclic AMP. ATP <=> 3',5'-Cyclic AMP + Diphosphate (R00089, EC 4.6.1.1). Catalysed by adenylate cyclase: JLK41_09880; adenylate cyclase, class 1: JLK41_01270.
  3',5'-Cyclic AMP <=> AMP. 3',5'-Cyclic AMP + H2O <=> AMP (R00191, EC 3.1.4.53). Catalysed by 3',5'-cyclic-AMP phosphodiesterase: cpdA (JLK41_02925).
  dATP <=> dADP. dATP + Pyruvate <=> dADP + Phosphoenolpyruvate (R01138, EC 2.7.1.40). Catalysed by pyruvate kinase: pyk.
  dADP <=> dAMP. ATP + dAMP <=> ADP + dADP (R01547, EC 2.7.4.3). Catalysed by adenylate kinase: adk.
  dAMP <=> Deoxyadenosine. dAMP + H2O <=> Deoxyadenosine + Orthophosphate (R02088, EC 3.1.3.5, 3.1.3.89). Catalysed by 5'-nucleotidase: JLK41_13910; 5'/3'-nucleotidase: surE; 5'-nucleotidase: JLK41_08960; 5'-nucleotidase / UDP-sugar diphosphatase: JLK41_05260.
  ATP <=> dATP. ATP + Formate <=> dATP + CO2 + H2O (R11634, EC 1.1.98.6). Catalysed by ribonucleoside-triphosphate reductase (formate): JLK41_12795.
  Methanesulfonic acid <=> Sulfite. Methanesulfonic acid + Reduced FMN + Oxygen <=> FMN + Sulfite + H2O + Formaldehyde (R10206, EC 1.14.14.34, 1.14.14.5). Catalysed by FMN reductase: ssuE (JLK41_23610); alkanesulfonate monooxygenase: ssuD (JLK41_23600).
  L-Methionine <=> L-Methionine S-oxide. L-Methionine + Thioredoxin disulfide + H2O <=> L-Methionine S-oxide + Thioredoxin (R02025, EC 1.8.4.14). Catalysed by L-methionine (R)-S-oxide reductase: JLK41_15585.
  Cob(I)yrinate a,c diamide <=> Adenosyl cobyrinate a,c diamide. Cob(I)yrinate a,c diamide + ATP <=> Adenosyl cobyrinate a,c diamide + Triphosphate (R05220, EC 2.5.1.17). Catalysed by cob(I)alamin adenosyltransferase: JLK41_04925; cob(I)alamin adenosyltransferase: cobO.
  1-(5'-Phosphoribosyl)-5-amino-4-imidazolecarboxamide <=> 5-Amino-4-imidazolecarboxyamide. 1-(5'-Phosphoribosyl)-5-amino-4-imidazolecarboxamide + Diphosphate <=> 5-Amino-4-imidazolecarboxyamide + 5-Phospho-alpha-D-ribose 1-diphosphate (R04378, EC 2.4.2.7). Catalysed by adenine phosphoribosyltransferase: JLK41_10650.
  Hypoxanthine <=> Adenine. Adenine + H2O <=> Hypoxanthine + Ammonia (R01244, EC 3.5.4.2). Catalysed by adenine deaminase: JLK41_20550.
  IMP <=> Hypoxanthine. IMP + Diphosphate <=> Hypoxanthine + 5-Phospho-alpha-D-ribose 1-diphosphate (R01132, EC 2.4.2.8). Catalysed by hypoxanthine phosphoribosyltransferase: JLK41_04985.
  Dimethylallyl diphosphate <=> tRNA containing 6-isopentenyladenosine. Dimethylallyl diphosphate + tRNA adenine <=> Diphosphate + tRNA containing 6-isopentenyladenosine (R01122, EC 2.5.1.75). Catalysed by tRNA dimethylallyltransferase: miaA (JLK41_03235).
  3-Methyl-2-oxobutanoic acid <=> L-Valine. L-Valine + Pyruvate <=> 3-Methyl-2-oxobutanoic acid + L-Alanine (R01215, EC 2.6.1.66). Catalysed by alanine-synthesizing transaminase: JLK41_11245.
  3-Methyl-2-oxobutanoic acid <=> L-Valine. L-Valine + H2O + NAD+ <=> 3-Methyl-2-oxobutanoic acid + Ammonia + NADH + H+ (R01434, EC 1.4.1.9). Catalysed by leucine dehydrogenase: JLK41_14525, JLK41_16520.
  (S)-3-Methyl-2-oxopentanoic acid <=> L-Isoleucine. L-Isoleucine + NAD+ + H2O <=> (S)-3-Methyl-2-oxopentanoic acid + Ammonia + NADH + H+ (R02196, EC 1.4.1.9). Catalysed by leucine dehydrogenase: JLK41_14525, JLK41_16520.
  D-Fructose <=> D-Fructose 6-phosphate. ATP + D-Fructose <=> ADP + D-Fructose 6-phosphate (R00760, EC 2.7.1.4). Catalysed by fructokinase: JLK41_24570.
  D-Fructose 1-phosphate <=> Glycerone phosphate. D-Fructose 1-phosphate <=> Glycerone phosphate + D-Glyceraldehyde (R02568, EC 4.1.2.13). Catalysed by fructose-bisphosphate aldolase, class II: fba.
  D-Fructose 1-phosphate <=> D-Fructose 1,6-bisphosphate. ATP + D-Fructose 1-phosphate <=> ADP + D-Fructose 1,6-bisphosphate (R13203, EC 2.7.1.56). Catalysed by 1-phosphofructokinase: pfkB (JLK41_04185).
  D-Fructose <=> D-Fructose 1-phosphate. Protein N(pi)-phospho-L-histidine + D-Fructose <=> Protein histidine + D-Fructose 1-phosphate (R03232, EC 2.7.1.202). Catalysed by fructose PTS system EIIBC or EIIC component: JLK41_04190.
  alpha-D-Glucose <=> beta-D-Glucose (R01602, EC 5.1.3.3). Catalysed by aldose 1-epimerase: JLK41_18375.
  beta-D-Glucose <=> beta-D-Glucose 6-phosphate. ATP + beta-D-Glucose <=> ADP + beta-D-Glucose 6-phosphate (R01600, EC 2.7.1.2). Catalysed by glucokinase: JLK41_12970, JLK41_17545.
  CTP <=> CMP. CTP + H2O <=> CMP + Diphosphate (R00515, EC 3.6.1.9, 3.6.1.-). Catalysed by nucleoside triphosphate diphosphatase: mazG; nucleoside triphosphate pyrophosphatase: maf (JLK41_04490).
  CMP <=> Cytosine. CMP + H2O <=> Cytosine + D-Ribose 5-phosphate (R00510, EC 3.2.2.10). Catalysed by pyrimidine/purine-5'-nucleotide nucleosidase: JLK41_02030.
  CMP <=> Cytidine. CMP + H2O <=> Cytidine + Orthophosphate (R00511, EC 3.1.3.5). Catalysed by 5'-nucleotidase: JLK41_13910; 5'/3'-nucleotidase: surE; 5'-nucleotidase / UDP-sugar diphosphatase: JLK41_05260.
  Uracil <=> Cytosine. Cytosine + H2O <=> Uracil + Ammonia (R00974, EC 3.5.4.1). Catalysed by cytosine/creatinine deaminase: codA (JLK41_07740).
  Cytidine <=> Cytosine. Cytidine + Orthophosphate <=> Cytosine + alpha-D-Ribose 1-phosphate (R02296, EC 2.4.2.2). Catalysed by purine/pyrimidine-nucleoside phosphorylase: JLK41_11290.
  CDP <=> CMP. ATP + CMP <=> ADP + CDP (R00512, EC 2.7.4.25). Catalysed by CMP/dCMP kinase: cmk (JLK41_10050).
  dCTP <=> dUTP. dCTP + H2O <=> dUTP + Ammonia (R02325, EC 3.5.4.13). Catalysed by dCTP deaminase: JLK41_07320.
  dUDP <=> dUMP. ATP + dUMP <=> ADP + dUDP (R02098, EC 2.7.4.9). Catalysed by dTMP kinase: JLK41_08430.
  dUTP <=> UTP. UTP + Formate <=> dUTP + CO2 + H2O (R11635, EC 1.1.98.6). Catalysed by ribonucleoside-triphosphate reductase (formate): JLK41_12795.
  CTP <=> dCTP. CTP + Formate <=> dCTP + CO2 + H2O (R11636, EC 1.1.98.6). Catalysed by ribonucleoside-triphosphate reductase (formate): JLK41_12795.
  Glutaconyl-1-CoA <=> Crotonoyl-CoA. Glutaconyl-1-CoA <=> Crotonoyl-CoA + CO2 (R03028, EC 1.3.8.6, 7.2.4.5). Catalysed by carboxybiotin decarboxylase: JLK41_08730.
  D-Serine <=> Pyruvate. D-Serine <=> Pyruvate + Ammonia (R00221, EC 4.3.1.18). Catalysed by D-serine dehydratase: dsdA (JLK41_14590).
  L-Serine <=> Dehydroalanine. L-Serine <=> Dehydroalanine + H2O (R00590, EC 4.3.1.17). Catalysed by L-serine dehydratase: JLK41_24965.
  L-Serine <=> 5,10-Methylenetetrahydromethanopterin. L-Serine + 5,6,7,8-Tetrahydromethanopterin <=> 5,10-Methylenetetrahydromethanopterin + Glycine + H2O (R09099, EC 2.1.2.1). Catalysed by glycine hydroxymethyltransferase: JLK41_04030, JLK41_06980, JLK41_22575.
  D-Glycerate <=> 2-Hydroxy-3-oxopropanoate. D-Glycerate + NAD+ <=> 2-Hydroxy-3-oxopropanoate + NADH + H+ (R01745, EC 1.1.1.60). Catalysed by 2-hydroxy-3-oxopropionate reductase: JLK41_15915.
  D-Glycerate <=> 2-Hydroxy-3-oxopropanoate. D-Glycerate + NADP+ <=> 2-Hydroxy-3-oxopropanoate + NADPH + H+ (R01747, EC 1.1.1.60). Catalysed by 2-hydroxy-3-oxopropionate reductase: JLK41_15915.
  N-Acetyl-D-glucosamine <=> N-Acetyl-alpha-D-glucosamine 1-phosphate. N-Acetyl-D-glucosamine + ATP <=> N-Acetyl-alpha-D-glucosamine 1-phosphate + ADP (R08968, EC 2.7.1.162, 2.7.1.-). Catalysed by N-acetylmuramate 1-kinase: JLK41_21960.
  Chitobiose <=> N-Acetyl-D-glucosamine. Chitobiose + H2O <=> 2 N-Acetyl-D-glucosamine (R00022, EC 3.2.1.52). Catalysed by beta-N-acetylhexosaminidase: nagZ (JLK41_08205).
  Uroporphyrinogen I <=> Coproporphyrinogen I. Uroporphyrinogen I <=> Coproporphyrinogen I + 4 CO2 (R04972, EC 4.1.1.37). Catalysed by uroporphyrinogen decarboxylase: hemE.
  Protoporphyrin <=> Magnesium protoporphyrin. ATP + Protoporphyrin + Magnesium cation + H2O <=> ADP + Orthophosphate + Magnesium protoporphyrin + 2 H+ (R03877, EC 6.6.1.1). Catalysed by magnesium chelatase subunit I: JLK41_25155.
  Heme <=> Heme O. Heme + H2O + trans,trans-Farnesyl diphosphate <=> Heme O + Diphosphate (R07411, EC 2.5.1.141). Catalysed by heme o synthase: JLK41_00595, cyoE (JLK41_07865).
  Heme O <=> Heme A. Heme O + H2O + 2 Acceptor <=> Heme A + 2 Reduced acceptor (R07412, EC 1.17.99.9). Catalysed by heme a synthase: JLK41_00590.
  Hydroxyproline <=> L-1-Pyrroline-3-hydroxy-5-carboxylate. Hydroxyproline + NAD+ <=> L-1-Pyrroline-3-hydroxy-5-carboxylate + NADH + H+ (R03291, EC 1.5.1.2). Catalysed by pyrroline-5-carboxylate reductase: JLK41_22665.
  Hydroxyproline <=> L-1-Pyrroline-3-hydroxy-5-carboxylate. Hydroxyproline + NADP+ <=> L-1-Pyrroline-3-hydroxy-5-carboxylate + NADPH + H+ (R03293, EC 1.5.1.2). Catalysed by pyrroline-5-carboxylate reductase: JLK41_22665.
  alpha-D-Ribose 1-phosphate <=> D-Ribose 5-phosphate (R01057, EC 5.4.2.2). Catalysed by phosphomannomutase / phosphoglucomutase: algC.
  UMP <=> UTP. UTP + H2O <=> UMP + Diphosphate (R00662, EC 3.6.1.9, 3.6.1.-). Catalysed by nucleoside triphosphate diphosphatase: mazG; nucleoside triphosphate pyrophosphatase: maf.
  UMP <=> Uridine. UMP + H2O <=> Uridine + Orthophosphate (R00963, EC 3.1.3.5). Catalysed by 5'-nucleotidase: JLK41_13910; 5'/3'-nucleotidase: surE; 5'-nucleotidase / UDP-sugar diphosphatase: JLK41_05260.
  UMP <=> Uracil. UMP + Diphosphate <=> Uracil + 5-Phospho-alpha-D-ribose 1-diphosphate (R00966, EC 2.4.2.9). Catalysed by uracil phosphoribosyltransferase: upp (JLK41_04980); pyrimidine operon attenuation protein / uracil phosphoribosyltransferase: pyrR (JLK41_01930).
  UMP <=> Uracil. UMP + H2O <=> Uracil + D-Ribose 5-phosphate (R12955, EC 3.2.2.10). Catalysed by pyrimidine/purine-5'-nucleotide nucleosidase: JLK41_02030.
  Riboflavin <=> FMN. FMN + H2O <=> Riboflavin + Orthophosphate (R00548, EC 3.1.3.102). Catalysed by FMN hydrolase / 5-amino-6-(5-phospho-D-ribitylamino)uracil phosphatase: JLK41_01215.
  Thiamin diphosphate <=> Thiamin monophosphate. Thiamin diphosphate + H2O <=> Thiamin monophosphate + Orthophosphate (R00615, EC 3.6.1.-). Catalysed by ribosome biogenesis GTPase / thiamine phosphate phosphatase: rsgA.
  Thiamin diphosphate <=> Thiamin triphosphate. Thiamin diphosphate + ADP <=> Thiamin triphosphate + AMP (R11319, EC 2.7.4.3). Catalysed by adenylate kinase: adk.
  Inositol 1-phosphate <=> myo-Inositol. Inositol 1-phosphate + H2O <=> myo-Inositol + Orthophosphate (R01185, EC 3.1.3.25). Catalysed by myo-inositol-1(or 4)-monophosphatase: JLK41_19280.
  Phosphatidyl-myo-inositol monomannoside <=> Triacylated phosphatidyl-myo-inositol monomannoside. Acyl-CoA + Phosphatidyl-myo-inositol monomannoside <=> CoA + Triacylated phosphatidyl-myo-inositol monomannoside (R12039, EC 2.3.1.265). Catalysed by phosphatidylinositol dimannoside acyltransferase: JLK41_03050.
